Path2Models BMID000000142113: Butanoate metabolism
Organism: Campylobacter jejuni subsp. jejuni (strain IA3902)
3 reactions and 8 genes.
The model assigns no subsystems; reactions are grouped by the KEGG pathway of their KEGG reaction, so a group may be only a fragment of its pathway. Arrows are two-way because the pipeline did not curate directions.

reaction | equation | compartment | EC | gene rule | PMID
MNXR35686_i: Succinate:ubiquinone oxidoreductase | succinate(2-) + Ubiquinone <=> Ubiquinol + fumarate(2-) | intracellular | 1.3.5.1 | CJSA_0381 or CJSA_0382 or CJSA_0383 or CJSA_0409 or CJSA_0410 | -
MNXR392_i: pyruvate:pyruvate acetaldehydetransferase (decarboxylating) | H(+) + 2 pyruvate <=> CO(2) + 2-acetyllactate | intracellular | 2.2.1.6, 4.1.3.18 | CJSA_0542 or CJSA_0543 | -
MNXR56605_i: pyruvate:ferredoxin 2-oxidoreductase (CoA-acetylating) | H(+) + CO(2) + reduced ferredoxin + acetyl-CoA(4-) <=> CoA + oxidized ferredoxin + pyruvate | intracellular | 1.2.7.-, 1.2.7.1 | CJSA_1399 | -

Genes: CJSA_0542, CJSA_0543, CJSA_0381, CJSA_0382, CJSA_0383, CJSA_0409, CJSA_0410, CJSA_1399